EMBL GEMs Butyrivibrio proteoclasticus B316: Lysine biosynthesis
Organism: Butyrivibrio proteoclasticus B316
3 reactions and 2 genes.
The model file names no subsystems; reactions are grouped by the subsystem or pathway that their identifiers have in BiGG, VMH, KEGG or MetaCyc, so a group may be only a fragment of its pathway.

1. L-2,3,4,5-tetrahydrodipicolinate N2-acetyltransferase, EC 2.3.1.89
   Acetyl-CoA + H2O + 2,3,4,5-Tetrahydrodipicolinate → Coenzyme A + N-Acetyl-L-2-amino-6-oxopimelate  (cytosol)
   Genes: WP_013279832.1

2. E N-acetyl-L,L-diaminopimelate aminotransferase, EC 2.6.1.-
   L-Glutamate + N-Acetyl-L-2-amino-6-oxopimelate ⇌ 2-Oxoglutarate + N6-Acetyl-LL-2,6-diaminoheptanedioate  (cytosol)
   Genes: WP_013281198.1

3. N-acetyl-L,L-diaminopimelate deacetylase, EC 3.5.1.47
   H2O + N6-Acetyl-LL-2,6-diaminoheptanedioate ⇌ LL-2,6-Diaminoheptanedioate + Acetate  (cytosol)